A KEGG organism pathway
Organism: Coccidioides posadasii (Eukaryotes > Fungi > Ascomycetes > Eurotiomycetes) (part 1 of 2)
Derived from the reference map by orthology, which does not show that the pathway is active here.

## Reaction sequence 1
1. Glycine => 5-Aminolevulinate. Succinyl-CoA + Glycine <=> 5-Aminolevulinate + CoA + CO2 (R00830, EC 2.3.1.37). Catalysed by 5-aminolevulinate synthase: HEM1 (9694930), CPC735_026260.
2. 5-Aminolevulinate => Porphobilinogen. 2 5-Aminolevulinate <=> Porphobilinogen + 2 H2O (R00036, EC 4.2.1.24). Catalysed by porphobilinogen synthase: HEM2 (9695843), CPC735_035390.
3. Porphobilinogen => Hydroxymethylbilane. 4 Porphobilinogen + H2O <=> Hydroxymethylbilane + 4 Ammonia (R00084, EC 2.5.1.61). Catalysed by hydroxymethylbilane synthase: HEM3 (9692614), CPC735_015970.
4. Hydroxymethylbilane => Uroporphyrinogen III. Hydroxymethylbilane <=> Uroporphyrinogen III + H2O (R03165, EC 4.2.1.75). Catalysed by uroporphyrinogen-III synthase: D8B26_001502 (9691014), CPC735_047690.
5. Uroporphyrinogen III => Coproporphyrinogen III. Uroporphyrinogen III <=> Coproporphyrinogen III + 4 CO2 (R03197, EC 4.1.1.37). Catalysed by uroporphyrinogen decarboxylase: HEM12 (9696942), CPC735_069850.
6. Coproporphyrinogen III => Protoporphyrinogen IX. Coproporphyrinogen III + Oxygen <=> Protoporphyrinogen IX + 2 CO2 + 2 H2O (R03220, EC 1.3.3.3). Catalysed by coproporphyrinogen III oxidase: HEM13 (9696737), CPC735_038030.
7. Protoporphyrinogen IX => Protoporphyrin. Protoporphyrinogen IX + 3 Oxygen <=> Protoporphyrin + 3 Hydrogen peroxide (R03222, EC 1.3.3.4). Catalysed by protoporphyrinogen/coproporphyrinogen III oxidase: HEM14 (9691510), CPC735_052650.
8. Protoporphyrin => Heme. Protoporphyrin + Fe2+ <=> Heme + 2 H+ (R00310, EC 4.98.1.1). Catalysed by protoporphyrin/coproporphyrin ferrochelatase: HEM15 (9695006), CPC735_027020.

## Reaction sequence 2 (genes listed for only part of it)
1. 4-Hydroxybenzoate + all-trans-Polyprenyl diphosphate => 4-Hydroxy-3-polyprenylbenzoate. all-trans-Polyprenyl diphosphate + 4-Hydroxybenzoate <=> 4-Hydroxy-3-polyprenylbenzoate + Diphosphate (R05000, EC 2.5.1.39). Catalysed by 4-hydroxybenzoate polyprenyltransferase: COQ2 (9693663), CPC735_002020.
2. 4-Hydroxy-3-polyprenylbenzoate => 3,4-Dihydroxy-5-polyprenylbenzoate. 4-Hydroxy-3-polyprenylbenzoate + 2 Reduced [2Fe-2S] ferredoxin + Oxygen + 2 H+ <=> 3,4-Dihydroxy-5-polyprenylbenzoate + 2 Oxidized [2Fe-2S] ferredoxin + H2O (R08770, EC 1.14.15.45). Catalysed by 4-hydroxy-3-polyprenylbenzoate 5-hydroxylase / 2-methoxy-6-polyprenylphenol 4-hydroxylase: COQ6 (9691877), CPC735_056320.
3. 3,4-Dihydroxy-5-polyprenylbenzoate => 3-Methoxy-4-hydroxy-5-polyprenylbenzoate. 3,4-Dihydroxy-5-polyprenylbenzoate + S-Adenosyl-L-methionine <=> 3-Methoxy-4-hydroxy-5-polyprenylbenzoate + S-Adenosyl-L-homocysteine (R08771, EC 2.1.1.114). Catalysed by polyprenyldihydroxybenzoate methyltransferase / 3-demethylubiquinol 3-O-methyltransferase: COQ3 (9691915), CPC735_056700.
4. 3-Methoxy-4-hydroxy-5-polyprenylbenzoate => 2-Polyprenyl-6-methoxyphenol. 3-Methoxy-4-hydroxy-5-polyprenylbenzoate <=> 2-Polyprenyl-6-methoxyphenol + CO2 (R08772, EC 4.1.1.130). Catalysed by 4-hydroxy-3-methoxy-5-polyprenylbenzoate decarboxylase: COQ4 (9692024), CPC735_057790.
5. 2-Polyprenyl-6-methoxyphenol => 2-Methoxy-6-all-trans-polyprenyl-1,4-benzoquinol. 2-Polyprenyl-6-methoxyphenol + 2 Reduced [2Fe-2S] ferredoxin + Oxygen + 2 H+ <=> 2-Methoxy-6-all-trans-polyprenyl-1,4-benzoquinol + 2 Oxidized [2Fe-2S] ferredoxin + H2O (R13426, EC 1.14.15.46). Catalysed by 4-hydroxy-3-polyprenylbenzoate 5-hydroxylase / 2-methoxy-6-polyprenylphenol 4-hydroxylase: COQ6, CPC735_056320.
6. 2-Methoxy-6-all-trans-polyprenyl-1,4-benzoquinol => 5-Methoxy-2-methyl-3-(all-trans-polyprenyl)benzene-1,4-diol. S-Adenosyl-L-methionine + 2-Methoxy-6-all-trans-polyprenyl-1,4-benzoquinol <=> S-Adenosyl-L-homocysteine + 5-Methoxy-2-methyl-3-(all-trans-polyprenyl)benzene-1,4-diol (R09737, EC 2.1.1.201). Catalysed by 2-methoxy-6-polyprenyl-1,4-benzoquinol methylase: COQ5 (9691310), CPC735_050650.
7. 5-Methoxy-2-methyl-3-(all-trans-polyprenyl)benzene-1,4-diol => 2-Polyprenyl-3-methyl-6-methoxy-1,4-benzoquinone. Reaction R13456. No gene is listed for this step.
8. 2-Polyprenyl-3-methyl-6-methoxy-1,4-benzoquinone => 2-Polyprenyl-3-methyl-5-hydroxy-6-methoxy-1,4-benzoquinone. 2-Polyprenyl-3-methyl-6-methoxy-1,4-benzoquinone + NADH + Oxygen <=> 2-Polyprenyl-3-methyl-5-hydroxy-6-methoxy-1,4-benzoquinone + NAD+ + H2O (R13408, EC 1.14.13.253). Catalysed by 3-demethoxyubiquinone 3-hydroxylase (NADH): D8B26_000066 (9693245).
9. 2-Polyprenyl-3-methyl-5-hydroxy-6-methoxy-1,4-benzoquinone => Ubiquinone. 2-Polyprenyl-3-methyl-5-hydroxy-6-methoxy-1,4-benzoquinone + S-Adenosyl-L-methionine <=> Ubiquinone + S-Adenosyl-L-homocysteine (R08781, EC 2.1.1.64). Catalysed by polyprenyldihydroxybenzoate methyltransferase / 3-demethylubiquinol 3-O-methyltransferase: COQ3, CPC735_056700.

## Reaction sequence 3 (genes listed for only part of it)
1. Glycine + NAD+ => ADP-5-ethyl-4-methylthiazole-2-carboxylate. NAD+ + Glycine + [Protein]-L-cysteine <=> ADP-5-ethyl-4-methylthiazole-2-carboxylate + Nicotinamide + [Protein]-dehydroalanine + 3 H2O (R10685, EC 2.4.2.60). Catalysed by cysteine-dependent adenosine diphosphate thiazole synthase: THI4 (9691502), CPC735_052570.
2. ADP-5-ethyl-4-methylthiazole-2-carboxylate => 2-(2-Carboxy-4-methylthiazol-5-yl)ethyl phosphate. Reaction R10711. No gene is listed for this step.
3. New starting compound: Pyridoxal phosphate => 4-Amino-2-methyl-5-(phosphooxymethyl)pyrimidine. Pyridoxal phosphate + L-Histidine <=> 4-Amino-2-methyl-5-(phosphooxymethyl)pyrimidine (R10686). Catalysed by pyrimidine precursor biosynthesis enzyme: NMT1_1 (9694628), CPC735_023240.
4. 4-Amino-2-methyl-5-(phosphooxymethyl)pyrimidine => 4-Amino-5-hydroxymethyl-2-methylpyrimidine diphosphate. ATP + 4-Amino-2-methyl-5-(phosphooxymethyl)pyrimidine <=> ADP + 4-Amino-5-hydroxymethyl-2-methylpyrimidine diphosphate (R04509, EC 2.7.4.7). Catalysed by hydroxymethylpyrimidine/phosphomethylpyrimidine kinase / thiaminase: D8B26_004220 (9693310), CPC735_041310.
5. 4-Amino-5-hydroxymethyl-2-methylpyrimidine diphosphate + 2-(2-Carboxy-4-methylthiazol-5-yl)ethyl phosphate => Thiamin monophosphate. 4-Amino-5-hydroxymethyl-2-methylpyrimidine diphosphate + 2-(2-Carboxy-4-methylthiazol-5-yl)ethyl phosphate <=> Thiamin monophosphate + Diphosphate + CO2 (R10712, EC 2.5.1.3). Catalysed by thiamine-phosphate diphosphorylase / hydroxyethylthiazole kinase: D8B26_002323 (9691750), CPC735_055050.
6. Thiamin monophosphate => Thiamine. Thiamin monophosphate + H2O <=> Thiamine + Orthophosphate (R02135, EC 3.1.3.1). Catalysed by alkaline phosphatase: D8B26_003898 (9697183), CPC735_072260.
7. Thiamine => Thiamin diphosphate. ATP + Thiamine <=> AMP + Thiamin diphosphate (R00619, EC 2.7.6.2). Catalysed by thiamine pyrophosphokinase: D8B26_000312 (9693032), CPC735_065040.

## Reaction sequence 4
1. IMP => N6-(1,2-Dicarboxyethyl)-AMP. GTP + IMP + L-Aspartate <=> GDP + Orthophosphate + N6-(1,2-Dicarboxyethyl)-AMP (R01135, EC 6.3.4.4). Catalysed by adenylosuccinate synthase: D8B26_002905 (9694320), CPC735_008660.
2. N6-(1,2-Dicarboxyethyl)-AMP => AMP. N6-(1,2-Dicarboxyethyl)-AMP <=> Fumarate + AMP (R01083, EC 4.3.2.2). Catalysed by adenylosuccinate lyase: ADE13 (9693693), CPC735_002320.
3. AMP => ADP. ATP + AMP <=> 2 ADP (R00127, EC 2.7.4.3). Catalysed by adenylate kinase: ADK1 (9696728), CPC735_037940; adenylate kinase: FAP7 (9695174), CPC735_028700. Alternatively: Nucleoside triphosphate + AMP <=> NDP + ADP (R00333, EC 2.7.4.10). Catalysed by nucleoside-triphosphate--adenylate kinase: D8B26_004027 (9696992), CPC735_070350.
4. ADP => ATP. ATP + NDP <=> ADP + Nucleoside triphosphate (R00331, EC 2.7.4.6). Catalysed by nucleoside-diphosphate kinase: NDK1 (9695335), CPC735_030310.

## Reaction sequence 5
1. UMP <=> UDP. ATP + UMP <=> ADP + UDP (R00158, EC 2.7.4.14). Catalysed by UMP-CMP kinase: D8B26_008309 (9693606), CPC735_044220.
2. UDP <=> UTP. ATP + UDP <=> ADP + UTP (R00156, EC 2.7.4.6). Catalysed by nucleoside-diphosphate kinase: NDK1, CPC735_030310.
3. UTP => CTP. ATP + UTP + Ammonia <=> ADP + Orthophosphate + CTP (R00571, EC 6.3.4.2). Catalysed by CTP synthase: URA7_1 (9693165), CPC735_066370. Alternatively: ATP + UTP + L-Glutamine + H2O <=> ADP + Orthophosphate + CTP + L-Glutamate (R00573, EC 6.3.4.2). Catalysed by CTP synthase: URA7_1, CPC735_066370.
4. CTP <=> CDP. ATP + CDP <=> ADP + CTP (R00570, EC 2.7.4.6). Catalysed by nucleoside-diphosphate kinase: NDK1, CPC735_030310.

## Reaction sequence 6
1. Pimeloyl-[acyl-carrier protein] => 8-Amino-7-oxononanoate. Pimeloyl-[acyl-carrier protein] + L-Alanine <=> 8-Amino-7-oxononanoate + Acyl-carrier protein + CO2 (R10124, EC 2.3.1.47). Catalysed by 8-amino-7-oxononanoate synthase: D8B26_001860 (9691338), CPC735_050930.
2. New starting compound: Pimeloyl-CoA => 8-Amino-7-oxononanoate. Pimeloyl-CoA + L-Alanine <=> 8-Amino-7-oxononanoate + CoA + CO2 (R03210, EC 2.3.1.47). Catalysed by 8-amino-7-oxononanoate synthase: D8B26_001860, CPC735_050930.
3. 8-Amino-7-oxononanoate => 7,8-Diaminononanoate. S-Adenosyl-L-methionine + 8-Amino-7-oxononanoate <=> S-Adenosyl-4-methylthio-2-oxobutanoate + 7,8-Diaminononanoate (R03231, EC 2.6.1.62). Catalysed by bifunctional dethiobiotin synthetase / spermidine---8-amino-7-oxononanoate transaminase: D8B26_001861 (9691339), CPC735_050940.
4. 7,8-Diaminononanoate => Dethiobiotin. ATP + 7,8-Diaminononanoate + CO2 <=> ADP + Orthophosphate + Dethiobiotin (R03182, EC 6.3.3.3). Catalysed by bifunctional dethiobiotin synthetase / spermidine---8-amino-7-oxononanoate transaminase: D8B26_001861, CPC735_050940.
5. Dethiobiotin => Biotin. Dethiobiotin + Sulfur donor + 2 S-Adenosyl-L-methionine + 2 e- + 2 H+ <=> Biotin + 2 L-Methionine + 2 5'-Deoxyadenosine (R01078, EC 2.8.1.6). Catalysed by biotin synthase: BIO2 (9691340), CPC735_050950.

## Reaction sequence 7
1. Tetrahydrofolate => 5,10-Methylenetetrahydrofolate. 5,10-Methylenetetrahydrofolate + Glycine + H2O <=> Tetrahydrofolate + L-Serine (R00945, EC 2.1.2.1). Catalysed by glycine hydroxymethyltransferase: SHM1_1 (90964832), SHM2 (9690871), SHM1_2 (9691664), CPC735_046260, CPC735_054190.
2. 5,10-Methylenetetrahydrofolate <=> 5,10-Methenyltetrahydrofolate. 5,10-Methylenetetrahydrofolate + NADP+ <=> 5,10-Methenyltetrahydrofolate + NADPH (R01220, EC 1.5.1.5). Catalysed by methylenetetrahydrofolate dehydrogenase (NADP+) / methenyltetrahydrofolate cyclohydrolase / formyltetrahydrofolate synthetase: ADE3 (9693470), CPC735_042860.
3. 5,10-Methenyltetrahydrofolate <=> 10-Formyltetrahydrofolate. 5,10-Methenyltetrahydrofolate + H2O <=> 10-Formyltetrahydrofolate + H+ (R01655, EC 3.5.4.9). Catalysed by methylenetetrahydrofolate dehydrogenase (NADP+) / methenyltetrahydrofolate cyclohydrolase / formyltetrahydrofolate synthetase: ADE3, CPC735_042860.
4. 10-Formyltetrahydrofolate => Tetrahydrofolate. Tetrahydrofolate + Formate + ATP <=> ADP + Orthophosphate + 10-Formyltetrahydrofolate (R00943, EC 6.3.4.3). Catalysed by methylenetetrahydrofolate dehydrogenase (NADP+) / methenyltetrahydrofolate cyclohydrolase / formyltetrahydrofolate synthetase: ADE3, CPC735_042860.

## Reaction sequence 8
1. L-Glutamate => gamma-L-Glutamyl-L-cysteine. ATP + L-Glutamate + L-Cysteine <=> ADP + Orthophosphate + gamma-L-Glutamyl-L-cysteine (R00894, EC 6.3.2.2). Catalysed by glutamate---cysteine ligase catalytic subunit: GCS1_1 (9692294), CPC735_060490; glutamate---cysteine ligase regulatory subunit: D8B26_005009 (9692253), CPC735_060080.
2. gamma-L-Glutamyl-L-cysteine => Glutathione. ATP + gamma-L-Glutamyl-L-cysteine + Glycine <=> ADP + Orthophosphate + Glutathione (R00497, EC 6.3.2.3). Catalysed by glutathione synthase: D8B26_005799 (9694887), CPC735_025830.

## Reaction sequence 9
1. Octanoyl-[acp] => [Glycine cleavage system H]-N6-octanoyl-L-lysine. Octanoyl-[acp] + Glycine cleavage system H <=> [Glycine cleavage system H]-N6-octanoyl-L-lysine + Acyl-carrier protein (R12428, EC 2.3.1.181). Catalysed by lipoyl(octanoyl) transferase 2: D8B26_005319 (9691987), CPC735_057420.
2. [Glycine cleavage system H]-N6-octanoyl-L-lysine => Dihydrolipoylprotein. [Glycine cleavage system H]-N6-octanoyl-L-lysine + [Fe-S] cluster scaffold protein carrying a [4Fe-4S]2+ cluster + 2 S-Adenosyl-L-methionine + 2 Reduced [2Fe-2S] ferredoxin + 8 H+ <=> Dihydrolipoylprotein + [Fe-S] cluster scaffold protein + 2 Hydrogen sulfide + 4 Fe2+ + 2 L-Methionine + 2 5'-Deoxyadenosine + 2 Oxidized [2Fe-2S] ferredoxin (R12424, EC 2.8.1.8). Catalysed by lipoyl synthase: D8B26_005295 (9692006), CPC735_057610.

## Reaction sequence 10 (genes listed for only part of it)
1. L-Glutamate => L-Glutamyl-tRNA(Glu). tRNA(Glu) + L-Glutamate + ATP <=> L-Glutamyl-tRNA(Glu) + Diphosphate + AMP (R05578, EC 6.1.1.17). Catalysed by glutamyl-tRNA synthetase: MSE1 (9692873), D8B26_003271 (9693992), CPC735_005360, CPC735_018610.
2. L-Glutamyl-tRNA(Glu) => (S)-4-Amino-5-oxopentanoate. Reaction R04109. No gene is listed for this step.
3. (S)-4-Amino-5-oxopentanoate => 5-Aminolevulinate. 5-Aminolevulinate <=> (S)-4-Amino-5-oxopentanoate (R02272, EC 5.4.3.8). Catalysed by glutamate-1-semialdehyde 2,1-aminomutase: D8B26_001271 (9690804), CPC735_045590.
4. 5-Aminolevulinate => Porphobilinogen. Reaction R00036 (HEM2, CPC735_035390), as in step 2 of reaction sequence 1.
5. Porphobilinogen => Hydroxymethylbilane. Reaction R00084 (HEM3, CPC735_015970), as in step 3 of reaction sequence 1.
6. Hydroxymethylbilane => Uroporphyrinogen III. Reaction R03165 (D8B26_001502, CPC735_047690), as in step 4 of reaction sequence 1.
7. Uroporphyrinogen III => Coproporphyrinogen III. Reaction R03197 (HEM12, CPC735_069850), as in step 5 of reaction sequence 1.
8. Coproporphyrinogen III => Protoporphyrinogen IX. Reaction R03220 (HEM13, CPC735_038030), as in step 6 of reaction sequence 1.
9. Protoporphyrinogen IX => Protoporphyrin. Reaction R03222 (HEM14, CPC735_052650), as in step 7 of reaction sequence 1.
10. Protoporphyrin => Heme. Reaction R00310 (HEM15, CPC735_027020), as in step 8 of reaction sequence 1.

## Reaction sequence 11 (genes listed for only part of it)
1. GTP => 2,5-Diamino-6-(5-phospho-D-ribosylamino)pyrimidin-4(3H)-one. GTP + 4 H2O <=> Formate + 2,5-Diamino-6-(5-phospho-D-ribosylamino)pyrimidin-4(3H)-one + 2 Orthophosphate (R00425, EC 3.5.4.25). Catalysed by GTP cyclohydrolase II: RIB1 (9694805), CPC735_025010.
2. 2,5-Diamino-6-(5-phospho-D-ribosylamino)pyrimidin-4(3H)-one => 2,5-Diamino-6-(5-phospho-D-ribitylamino)pyrimidin-4(3H)-one. 2,5-Diamino-6-(5-phospho-D-ribosylamino)pyrimidin-4(3H)-one + NADH + H+ <=> 2,5-Diamino-6-(5-phospho-D-ribitylamino)pyrimidin-4(3H)-one + NAD+ (R09375, EC 1.1.1.302). Catalysed by 2,5-diamino-6-(ribosylamino)-4(3H)-pyrimidinone 5'-phosphate reductase: RIB7 (9695947), CPC735_061800. Alternatively: 2,5-Diamino-6-(5-phospho-D-ribosylamino)pyrimidin-4(3H)-one + NADPH + H+ <=> 2,5-Diamino-6-(5-phospho-D-ribitylamino)pyrimidin-4(3H)-one + NADP+ (R09376, EC 1.1.1.302). Catalysed by 2,5-diamino-6-(ribosylamino)-4(3H)-pyrimidinone 5'-phosphate reductase: RIB7, CPC735_061800.
3. 2,5-Diamino-6-(5-phospho-D-ribitylamino)pyrimidin-4(3H)-one => 5-Amino-6-(5'-phospho-D-ribitylamino)uracil. Reaction R09377. No gene is listed for this step.
4. 5-Amino-6-(5'-phospho-D-ribitylamino)uracil => 5-Amino-6-(1-D-ribitylamino)uracil. Reaction R07280. No gene is listed for this step.
5. New starting compound: D-Ribulose 5-phosphate => L-3,4-Dihydroxybutan-2-one 4-phosphate. D-Ribulose 5-phosphate <=> L-3,4-Dihydroxybutan-2-one 4-phosphate + Formate (R07281, EC 4.1.99.12). Catalysed by 3,4-dihydroxy 2-butanone 4-phosphate synthase: D8B26_001547 (9691055), CPC735_048100.
6. 5-Amino-6-(1-D-ribitylamino)uracil + L-3,4-Dihydroxybutan-2-one 4-phosphate => 6,7-Dimethyl-8-(D-ribityl)lumazine. 5-Amino-6-(1-D-ribitylamino)uracil + L-3,4-Dihydroxybutan-2-one 4-phosphate <=> 6,7-Dimethyl-8-(D-ribityl)lumazine + 2 H2O + Orthophosphate (R04457, EC 2.5.1.78). Catalysed by 6,7-dimethyl-8-ribityllumazine synthase: D8B26_006909 (9692365), CPC735_000680.
7. 6,7-Dimethyl-8-(D-ribityl)lumazine => Riboflavin. 2 6,7-Dimethyl-8-(D-ribityl)lumazine <=> Riboflavin + 5-Amino-6-(1-D-ribitylamino)uracil (R00066, EC 2.5.1.9). Catalysed by riboflavin synthase: RIB5 (9694178), CPC735_007230.
8. Riboflavin => FMN. ATP + Riboflavin <=> ADP + FMN (R00549, EC 2.7.1.26). Catalysed by riboflavin kinase: FMN1 (9691592), CPC735_053470.
9. FMN => FAD. ATP + FMN <=> Diphosphate + FAD (R00161, EC 2.7.7.2). Catalysed by FAD synthetase: D8B26_005091 (9692189), CPC735_059440.

## Reaction sequence 12 (genes listed for only part of it)
1. L-Glutamyl-tRNA(Glu) => (S)-4-Amino-5-oxopentanoate. Reaction R04109. No gene is listed for this step.
2. (S)-4-Amino-5-oxopentanoate => 5-Aminolevulinate. Reaction R02272 (D8B26_001271, CPC735_045590), as in step 3 of reaction sequence 10.
3. 5-Aminolevulinate => Porphobilinogen. Reaction R00036 (HEM2, CPC735_035390), as in step 2 of reaction sequence 1.
4. Porphobilinogen => Hydroxymethylbilane. Reaction R00084 (HEM3, CPC735_015970), as in step 3 of reaction sequence 1.
5. Hydroxymethylbilane => Uroporphyrinogen III. Reaction R03165 (D8B26_001502, CPC735_047690), as in step 4 of reaction sequence 1.
6. Uroporphyrinogen III => Precorrin 2. 2 S-Adenosyl-L-methionine + Uroporphyrinogen III <=> 2 S-Adenosyl-L-homocysteine + Precorrin 2 (R03194, EC 2.1.1.107). Catalysed by uroporphyrin-III C-methyltransferase: D8B26_005305 (9691998), CPC735_057530.
7. Precorrin 2 => Sirohydrochlorin. Precorrin 2 + NAD+ <=> Sirohydrochlorin + NADH + H+ (R03947, EC 1.3.1.76). Catalysed by precorrin-2 dehydrogenase / sirohydrochlorin ferrochelatase: MET8 (9693140), CPC735_066120.
8. Sirohydrochlorin => Siroheme. Siroheme + 2 H+ <=> Fe2+ + Sirohydrochlorin (R02864, EC 4.99.1.4). Catalysed by precorrin-2 dehydrogenase / sirohydrochlorin ferrochelatase: MET8, CPC735_066120.

## Reaction sequence 13 (genes listed for only part of it)
1. L-Glutamyl-tRNA(Glu) => (S)-4-Amino-5-oxopentanoate. Reaction R04109. No gene is listed for this step.
2. (S)-4-Amino-5-oxopentanoate => 5-Aminolevulinate. Reaction R02272 (D8B26_001271, CPC735_045590), as in step 3 of reaction sequence 10.
3. 5-Aminolevulinate => Porphobilinogen. Reaction R00036 (HEM2, CPC735_035390), as in step 2 of reaction sequence 1.
4. Porphobilinogen => Hydroxymethylbilane. Reaction R00084 (HEM3, CPC735_015970), as in step 3 of reaction sequence 1.
5. Hydroxymethylbilane => Uroporphyrinogen III. Reaction R03165 (D8B26_001502, CPC735_047690), as in step 4 of reaction sequence 1.
6. Uroporphyrinogen III => Coproporphyrinogen III. Reaction R03197 (HEM12, CPC735_069850), as in step 5 of reaction sequence 1.
7. Coproporphyrinogen III => Coproporphyrin III. Coproporphyrinogen III + 3 Oxygen <=> Coproporphyrin III + 3 Hydrogen peroxide (R04178, EC 1.3.3.15). Catalysed by protoporphyrinogen/coproporphyrinogen III oxidase: HEM14, CPC735_052650.
8. Coproporphyrin III => Fe-coproporphyrin III. Fe-coproporphyrin III + 2 H+ <=> Coproporphyrin III + Fe2+ (R11329, EC 4.99.1.9). Catalysed by protoporphyrin/coproporphyrin ferrochelatase: HEM15, CPC735_027020.
9. Fe-coproporphyrin III => Heme. Reaction R11522. No gene is listed for this step.

## Reaction sequence 14 (genes listed for only part of it)
1. L-Tryptophan => L-Formylkynurenine. L-Tryptophan + Oxygen <=> L-Formylkynurenine (R00678, EC 1.13.11.52). Catalysed by indoleamine 2,3-dioxygenase: D8B26_005005 (9692257), D8B26_004143 (9693381), CPC735_041970, CPC735_060120.
2. L-Formylkynurenine => L-Kynurenine. Reaction R01959. No gene is listed for this step.
3. L-Kynurenine => 3-Hydroxy-L-kynurenine. L-Kynurenine + Oxygen + NADPH + H+ <=> 3-Hydroxy-L-kynurenine + NADP+ + H2O (R01960, EC 1.14.13.9). Catalysed by kynurenine 3-monooxygenase: BNA4 (9690646), CPC735_020600.
4. 3-Hydroxy-L-kynurenine => 3-Hydroxyanthranilate. 3-Hydroxy-L-kynurenine + H2O <=> 3-Hydroxyanthranilate + L-Alanine (R02668, EC 3.7.1.3). Catalysed by kynureninase: BNA5 (9697331), CPC735_073740.

This pathway is Biosynthesis of cofactors - Coccidioides posadasii.
KEGG pathway cpw01240
Class: Pathway map
